A KEGG organism pathway
Organism: Brevundimonas vitis (Prokaryotes > Bacteria > Alphaproteobacteria > Brevundimonas) (part 1 of 7)
Projected from a reference pathway through KEGG orthologs, so not all of it need apply to this organism.

[Reaction sequence 1]
(1) Acetyl-[acyl-carrier protein] + Malonyl-[acyl-carrier protein] <=> Acetoacetyl-[acp]. Acetyl-[acyl-carrier protein] + Malonyl-[acyl-carrier protein] <=> Acetoacetyl-[acp] + CO2 + Acyl-carrier protein (R04355, EC 2.3.1.179, 2.3.1.41). Catalysed by 3-oxoacyl-[acyl-carrier-protein] synthase I: fabB (JIP62_09390); 3-oxoacyl-[acyl-carrier-protein] synthase II: fabF (JIP62_03915).
(2) Acetoacetyl-[acp] <=> (3R)-3-Hydroxybutanoyl-[acyl-carrier protein]. (3R)-3-Hydroxybutanoyl-[acyl-carrier protein] + NADP+ <=> Acetoacetyl-[acp] + NADPH + H+ (R04533, EC 1.1.1.100). Catalysed by 3-oxoacyl-[acyl-carrier protein] reductase: fabG (JIP62_03925), JIP62_11165.
(3) (3R)-3-Hydroxybutanoyl-[acyl-carrier protein] <=> But-2-enoyl-[acyl-carrier protein]. (3R)-3-Hydroxybutanoyl-[acyl-carrier protein] <=> But-2-enoyl-[acyl-carrier protein] + H2O (R04428, EC 4.2.1.59). Catalysed by 3-hydroxyacyl-[acyl-carrier protein] dehydratase / trans-2-decenoyl-[acyl-carrier protein] isomerase: fabA (JIP62_09395); 3-hydroxyacyl-[acyl-carrier-protein] dehydratase: fabZ (JIP62_04070).
(4) But-2-enoyl-[acyl-carrier protein] <=> Butyryl-[acp]. Butyryl-[acp] + NAD+ <=> But-2-enoyl-[acyl-carrier protein] + NADH + H+ (R04429, EC 1.3.1.9). Catalysed by enoyl-[acyl-carrier protein] reductase I: JIP62_09375. Alternatively: Butyryl-[acp] + NADP+ <=> But-2-enoyl-[acyl-carrier protein] + NADPH + H+ (R04430, EC 1.3.1.10). Catalysed by enoyl-[acyl-carrier protein] reductase I: JIP62_09375.
(5) Butyryl-[acp] + Malonyl-[acyl-carrier protein] <=> 3-Oxohexanoyl-[acp]. Butyryl-[acp] + Malonyl-[acyl-carrier protein] <=> 3-Oxohexanoyl-[acp] + CO2 + Acyl-carrier protein (R04952, EC 2.3.1.179, 2.3.1.41). Catalysed by 3-oxoacyl-[acyl-carrier-protein] synthase I: fabB; 3-oxoacyl-[acyl-carrier-protein] synthase II: fabF.
(6) 3-Oxohexanoyl-[acp] <=> (3R)-3-Hydroxyhexanoyl-[acyl-carrier protein]. (3R)-3-Hydroxyhexanoyl-[acyl-carrier protein] + NADP+ <=> 3-Oxohexanoyl-[acp] + NADPH + H+ (R04953, EC 1.1.1.100). Catalysed by 3-oxoacyl-[acyl-carrier protein] reductase: fabG, JIP62_11165.
(7) (3R)-3-Hydroxyhexanoyl-[acyl-carrier protein] <=> trans-Hex-2-enoyl-[acp]. (3R)-3-Hydroxyhexanoyl-[acyl-carrier protein] <=> trans-Hex-2-enoyl-[acp] + H2O (R04954, EC 4.2.1.59). Catalysed by 3-hydroxyacyl-[acyl-carrier protein] dehydratase / trans-2-decenoyl-[acyl-carrier protein] isomerase: fabA; 3-hydroxyacyl-[acyl-carrier-protein] dehydratase: fabZ.
(8) trans-Hex-2-enoyl-[acp] <=> Hexanoyl-[acp]. Hexanoyl-[acp] + NAD+ <=> trans-Hex-2-enoyl-[acp] + NADH + H+ (R04955, EC 1.3.1.9). Catalysed by enoyl-[acyl-carrier protein] reductase I: JIP62_09375. Alternatively: Hexanoyl-[acp] + NADP+ <=> trans-Hex-2-enoyl-[acp] + NADPH + H+ (R04956, EC 1.3.1.10). Catalysed by enoyl-[acyl-carrier protein] reductase I: JIP62_09375.
(9) Hexanoyl-[acp] + Malonyl-[acyl-carrier protein] <=> 3-Oxooctanoyl-[acp]. Hexanoyl-[acp] + Malonyl-[acyl-carrier protein] <=> 3-Oxooctanoyl-[acp] + CO2 + Acyl-carrier protein (R04957, EC 2.3.1.179, 2.3.1.41). Catalysed by 3-oxoacyl-[acyl-carrier-protein] synthase I: fabB; 3-oxoacyl-[acyl-carrier-protein] synthase II: fabF.
(10) 3-Oxooctanoyl-[acp] <=> (3R)-3-Hydroxyoctanoyl-[acyl-carrier protein]. (3R)-3-Hydroxyoctanoyl-[acyl-carrier protein] + NADP+ <=> 3-Oxooctanoyl-[acp] + NADPH + H+ (R04536, EC 1.1.1.100). Catalysed by 3-oxoacyl-[acyl-carrier protein] reductase: fabG, JIP62_11165.
(11) (3R)-3-Hydroxyoctanoyl-[acyl-carrier protein] <=> trans-Oct-2-enoyl-[acp]. (3R)-3-Hydroxyoctanoyl-[acyl-carrier protein] <=> trans-Oct-2-enoyl-[acp] + H2O (R04537, EC 4.2.1.59). Catalysed by 3-hydroxyacyl-[acyl-carrier protein] dehydratase / trans-2-decenoyl-[acyl-carrier protein] isomerase: fabA; 3-hydroxyacyl-[acyl-carrier-protein] dehydratase: fabZ.
(12) trans-Oct-2-enoyl-[acp] <=> Octanoyl-[acp]. Octanoyl-[acp] + NAD+ <=> trans-Oct-2-enoyl-[acp] + NADH + H+ (R04958, EC 1.3.1.9). Catalysed by enoyl-[acyl-carrier protein] reductase I: JIP62_09375. Alternatively: Octanoyl-[acp] + NADP+ <=> trans-Oct-2-enoyl-[acp] + NADPH + H+ (R04959, EC 1.3.1.10). Catalysed by enoyl-[acyl-carrier protein] reductase I: JIP62_09375.
(13) Octanoyl-[acp] + Malonyl-[acyl-carrier protein] <=> 3-Oxodecanoyl-[acp]. Octanoyl-[acp] + Malonyl-[acyl-carrier protein] <=> 3-Oxodecanoyl-[acp] + CO2 + Acyl-carrier protein (R04960, EC 2.3.1.179, 2.3.1.41). Catalysed by 3-oxoacyl-[acyl-carrier-protein] synthase I: fabB; 3-oxoacyl-[acyl-carrier-protein] synthase II: fabF.
(14) 3-Oxodecanoyl-[acp] <=> (3R)-3-Hydroxydecanoyl-[acyl-carrier protein]. (3R)-3-Hydroxydecanoyl-[acyl-carrier protein] + NADP+ <=> 3-Oxodecanoyl-[acp] + NADPH (R04534, EC 1.1.1.100). Catalysed by 3-oxoacyl-[acyl-carrier protein] reductase: fabG, JIP62_11165.
(15) (3R)-3-Hydroxydecanoyl-[acyl-carrier protein] <=> trans-Dec-2-enoyl-[acp]. (3R)-3-Hydroxydecanoyl-[acyl-carrier protein] <=> trans-Dec-2-enoyl-[acp] + H2O (R04535, EC 4.2.1.59). Catalysed by 3-hydroxyacyl-[acyl-carrier protein] dehydratase / trans-2-decenoyl-[acyl-carrier protein] isomerase: fabA; 3-hydroxyacyl-[acyl-carrier-protein] dehydratase: fabZ.
(16) trans-Dec-2-enoyl-[acp] <=> Decanoyl-[acp]. Decanoyl-[acp] + NAD+ <=> trans-Dec-2-enoyl-[acp] + NADH + H+ (R04961, EC 1.3.1.9). Catalysed by enoyl-[acyl-carrier protein] reductase I: JIP62_09375. Alternatively: Decanoyl-[acp] + NADP+ <=> trans-Dec-2-enoyl-[acp] + NADPH + H+ (R04962, EC 1.3.1.10). Catalysed by enoyl-[acyl-carrier protein] reductase I: JIP62_09375.
(17) Decanoyl-[acp] + Malonyl-[acyl-carrier protein] <=> 3-Oxododecanoyl-[acp]. Decanoyl-[acp] + Malonyl-[acyl-carrier protein] <=> 3-Oxododecanoyl-[acp] + CO2 + Acyl-carrier protein (R04963, EC 2.3.1.179, 2.3.1.41). Catalysed by 3-oxoacyl-[acyl-carrier-protein] synthase I: fabB; 3-oxoacyl-[acyl-carrier-protein] synthase II: fabF.
(18) 3-Oxododecanoyl-[acp] <=> (3R)-3-Hydroxydodecanoyl-[acyl-carrier protein]. (3R)-3-Hydroxydodecanoyl-[acyl-carrier protein] + NADP+ <=> 3-Oxododecanoyl-[acp] + NADPH + H+ (R04964, EC 1.1.1.100). Catalysed by 3-oxoacyl-[acyl-carrier protein] reductase: fabG, JIP62_11165.
(19) (3R)-3-Hydroxydodecanoyl-[acyl-carrier protein] <=> trans-Dodec-2-enoyl-[acp]. (3R)-3-Hydroxydodecanoyl-[acyl-carrier protein] <=> trans-Dodec-2-enoyl-[acp] + H2O (R04965, EC 4.2.1.59). Catalysed by 3-hydroxyacyl-[acyl-carrier protein] dehydratase / trans-2-decenoyl-[acyl-carrier protein] isomerase: fabA; 3-hydroxyacyl-[acyl-carrier-protein] dehydratase: fabZ.
(20) trans-Dodec-2-enoyl-[acp] <=> Dodecanoyl-[acyl-carrier protein]. Dodecanoyl-[acyl-carrier protein] + NAD+ <=> trans-Dodec-2-enoyl-[acp] + NADH + H+ (R04724, EC 1.3.1.9). Catalysed by enoyl-[acyl-carrier protein] reductase I: JIP62_09375. Alternatively: Dodecanoyl-[acyl-carrier protein] + NADP+ <=> trans-Dodec-2-enoyl-[acp] + NADPH + H+ (R04725, EC 1.3.1.10). Catalysed by enoyl-[acyl-carrier protein] reductase I: JIP62_09375.
(21) Dodecanoyl-[acyl-carrier protein] + Malonyl-[acyl-carrier protein] <=> 3-Oxotetradecanoyl-[acp]. Dodecanoyl-[acyl-carrier protein] + Malonyl-[acyl-carrier protein] <=> 3-Oxotetradecanoyl-[acp] + CO2 + Acyl-carrier protein (R04726, EC 2.3.1.179, 2.3.1.41). Catalysed by 3-oxoacyl-[acyl-carrier-protein] synthase I: fabB; 3-oxoacyl-[acyl-carrier-protein] synthase II: fabF.
(22) 3-Oxotetradecanoyl-[acp] <=> (3R)-3-Hydroxytetradecanoyl-[acyl-carrier protein]. (3R)-3-Hydroxytetradecanoyl-[acyl-carrier protein] + NADP+ <=> 3-Oxotetradecanoyl-[acp] + NADPH + H+ (R04566, EC 1.1.1.100). Catalysed by 3-oxoacyl-[acyl-carrier protein] reductase: fabG, JIP62_11165.
(23) (3R)-3-Hydroxytetradecanoyl-[acyl-carrier protein] <=> trans-Tetradec-2-enoyl-[acp]. (3R)-3-Hydroxytetradecanoyl-[acyl-carrier protein] <=> trans-Tetradec-2-enoyl-[acp] + H2O (R04568, EC 4.2.1.59). Catalysed by 3-hydroxyacyl-[acyl-carrier protein] dehydratase / trans-2-decenoyl-[acyl-carrier protein] isomerase: fabA; 3-hydroxyacyl-[acyl-carrier-protein] dehydratase: fabZ.
(24) trans-Tetradec-2-enoyl-[acp] <=> Tetradecanoyl-[acp]. Tetradecanoyl-[acp] + NAD+ <=> trans-Tetradec-2-enoyl-[acp] + NADH + H+ (R04966, EC 1.3.1.9). Catalysed by enoyl-[acyl-carrier protein] reductase I: JIP62_09375. Alternatively: Tetradecanoyl-[acp] + NADP+ <=> trans-Tetradec-2-enoyl-[acp] + NADPH + H+ (R04967, EC 1.3.1.10). Catalysed by enoyl-[acyl-carrier protein] reductase I: JIP62_09375.
(25) Tetradecanoyl-[acp] + Malonyl-[acyl-carrier protein] <=> 3-Oxohexadecanoyl-[acp]. Tetradecanoyl-[acp] + Malonyl-[acyl-carrier protein] <=> 3-Oxohexadecanoyl-[acp] + CO2 + Acyl-carrier protein (R04968, EC 2.3.1.179, 2.3.1.41). Catalysed by 3-oxoacyl-[acyl-carrier-protein] synthase I: fabB; 3-oxoacyl-[acyl-carrier-protein] synthase II: fabF.
(26) 3-Oxohexadecanoyl-[acp] <=> (3R)-3-Hydroxypalmitoyl-[acyl-carrier protein]. (3R)-3-Hydroxypalmitoyl-[acyl-carrier protein] + NADP+ <=> 3-Oxohexadecanoyl-[acp] + NADPH + H+ (R04543, EC 1.1.1.100). Catalysed by 3-oxoacyl-[acyl-carrier protein] reductase: fabG, JIP62_11165.
(27) (3R)-3-Hydroxypalmitoyl-[acyl-carrier protein] <=> trans-Hexadec-2-enoyl-[acp]. (3R)-3-Hydroxypalmitoyl-[acyl-carrier protein] <=> trans-Hexadec-2-enoyl-[acp] + H2O (R04544, EC 4.2.1.59). Catalysed by 3-hydroxyacyl-[acyl-carrier protein] dehydratase / trans-2-decenoyl-[acyl-carrier protein] isomerase: fabA; 3-hydroxyacyl-[acyl-carrier-protein] dehydratase: fabZ.
(28) trans-Hexadec-2-enoyl-[acp] <=> Hexadecanoyl-[acp]. Hexadecanoyl-[acp] + NAD+ <=> trans-Hexadec-2-enoyl-[acp] + NADH + H+ (R04969, EC 1.3.1.9). Catalysed by enoyl-[acyl-carrier protein] reductase I: JIP62_09375. Alternatively: Hexadecanoyl-[acp] + NADP+ <=> trans-Hexadec-2-enoyl-[acp] + NADPH + H+ (R04970, EC 1.3.1.10). Catalysed by enoyl-[acyl-carrier protein] reductase I: JIP62_09375.

[Reaction sequence 2]
(1) Palmitoyl-CoA <=> trans-Hexadec-2-enoyl-CoA. Palmitoyl-CoA + FAD <=> trans-Hexadec-2-enoyl-CoA + FADH2 (R01279, EC 1.3.8.7, 1.3.8.8). Catalysed by acyl-CoA dehydrogenase: JIP62_03145, JIP62_06680, JIP62_11275; long-chain-acyl-CoA dehydrogenase: JIP62_08265.
(2) trans-Hexadec-2-enoyl-CoA <=> (S)-3-Hydroxyhexadecanoyl-CoA. (S)-3-Hydroxyhexadecanoyl-CoA <=> trans-Hexadec-2-enoyl-CoA + H2O (R04738, EC 4.2.1.17). Catalysed by 3-hydroxyacyl-CoA dehydrogenase / enoyl-CoA hydratase / 3-hydroxybutyryl-CoA epimerase: JIP62_06825.
(3) (S)-3-Hydroxyhexadecanoyl-CoA <=> 3-Oxopalmitoyl-CoA. (S)-3-Hydroxyhexadecanoyl-CoA + NAD+ <=> 3-Oxopalmitoyl-CoA + NADH + H+ (R04737, EC 1.1.1.35). Catalysed by 3-hydroxyacyl-CoA dehydrogenase / enoyl-CoA hydratase / 3-hydroxybutyryl-CoA epimerase: JIP62_06825; 3-hydroxyacyl-CoA dehydrogenase: JIP62_11110.
(4) 3-Oxopalmitoyl-CoA <=> Tetradecanoyl-CoA + Acetyl-CoA. Tetradecanoyl-CoA + Acetyl-CoA <=> CoA + 3-Oxopalmitoyl-CoA (R03991, EC 2.3.1.16). Catalysed by acetyl-CoA acyltransferase: JIP62_11280, JIP62_12085, JIP62_11210.
(5) Tetradecanoyl-CoA <=> trans-Tetradec-2-enoyl-CoA. Tetradecanoyl-CoA + FAD <=> trans-Tetradec-2-enoyl-CoA + FADH2 (R03990, EC 1.3.8.7, 1.3.8.8). Catalysed by acyl-CoA dehydrogenase: JIP62_03145, JIP62_06680, JIP62_11275; long-chain-acyl-CoA dehydrogenase: JIP62_08265.
(6) trans-Tetradec-2-enoyl-CoA <=> (S)-3-Hydroxytetradecanoyl-CoA. (S)-3-Hydroxytetradecanoyl-CoA <=> trans-Tetradec-2-enoyl-CoA + H2O (R04740, EC 4.2.1.17). Catalysed by 3-hydroxyacyl-CoA dehydrogenase / enoyl-CoA hydratase / 3-hydroxybutyryl-CoA epimerase: JIP62_06825.
(7) (S)-3-Hydroxytetradecanoyl-CoA <=> 3-Oxotetradecanoyl-CoA. (S)-3-Hydroxytetradecanoyl-CoA + NAD+ <=> 3-Oxotetradecanoyl-CoA + NADH (R04739, EC 1.1.1.35). Catalysed by 3-hydroxyacyl-CoA dehydrogenase / enoyl-CoA hydratase / 3-hydroxybutyryl-CoA epimerase: JIP62_06825; 3-hydroxyacyl-CoA dehydrogenase: JIP62_11110.
(8) 3-Oxotetradecanoyl-CoA <=> Lauroyl-CoA + Acetyl-CoA. Lauroyl-CoA + Acetyl-CoA <=> CoA + 3-Oxotetradecanoyl-CoA (R03858, EC 2.3.1.16). Catalysed by acetyl-CoA acyltransferase: JIP62_11280, JIP62_12085, JIP62_11210.
(9) Lauroyl-CoA <=> 2-trans-Dodecenoyl-CoA. Lauroyl-CoA + FAD <=> 2-trans-Dodecenoyl-CoA + FADH2 (R03857, EC 1.3.8.7, 1.3.8.8). Catalysed by acyl-CoA dehydrogenase: JIP62_03145, JIP62_06680, JIP62_11275; long-chain-acyl-CoA dehydrogenase: JIP62_08265.
(10) 2-trans-Dodecenoyl-CoA <=> (S)-3-Hydroxydodecanoyl-CoA. (S)-3-Hydroxydodecanoyl-CoA <=> 2-trans-Dodecenoyl-CoA + H2O (R04170, EC 4.2.1.17). Catalysed by 3-hydroxyacyl-CoA dehydrogenase / enoyl-CoA hydratase / 3-hydroxybutyryl-CoA epimerase: JIP62_06825.
(11) (S)-3-Hydroxydodecanoyl-CoA <=> 3-Oxododecanoyl-CoA. (S)-3-Hydroxydodecanoyl-CoA + NAD+ <=> 3-Oxododecanoyl-CoA + NADH + H+ (R04741, EC 1.1.1.35). Catalysed by 3-hydroxyacyl-CoA dehydrogenase / enoyl-CoA hydratase / 3-hydroxybutyryl-CoA epimerase: JIP62_06825; 3-hydroxyacyl-CoA dehydrogenase: JIP62_11110.
(12) 3-Oxododecanoyl-CoA <=> Decanoyl-CoA + Acetyl-CoA. Decanoyl-CoA + Acetyl-CoA <=> CoA + 3-Oxododecanoyl-CoA (R04742, EC 2.3.1.16). Catalysed by acetyl-CoA acyltransferase: JIP62_11280, JIP62_12085, JIP62_11210.
(13) Decanoyl-CoA <=> trans-Dec-2-enoyl-CoA. Decanoyl-CoA + FAD <=> trans-Dec-2-enoyl-CoA + FADH2 (R04754, EC 1.3.8.7, 1.3.8.8). Catalysed by acyl-CoA dehydrogenase: JIP62_03145, JIP62_06680, JIP62_11275; long-chain-acyl-CoA dehydrogenase: JIP62_08265.
(14) trans-Dec-2-enoyl-CoA <=> (S)-Hydroxydecanoyl-CoA. (S)-Hydroxydecanoyl-CoA <=> trans-Dec-2-enoyl-CoA + H2O (R04744, EC 4.2.1.17). Catalysed by 3-hydroxyacyl-CoA dehydrogenase / enoyl-CoA hydratase / 3-hydroxybutyryl-CoA epimerase: JIP62_06825.
(15) (S)-Hydroxydecanoyl-CoA <=> 3-Oxodecanoyl-CoA. (S)-Hydroxydecanoyl-CoA + NAD+ <=> 3-Oxodecanoyl-CoA + NADH + H+ (R04743, EC 1.1.1.35). Catalysed by 3-hydroxyacyl-CoA dehydrogenase: JIP62_11110.
(16) 3-Oxodecanoyl-CoA <=> Octanoyl-CoA + Acetyl-CoA. Octanoyl-CoA + Acetyl-CoA <=> CoA + 3-Oxodecanoyl-CoA (R03778, EC 2.3.1.16). Catalysed by acetyl-CoA acyltransferase: JIP62_11280, JIP62_12085, JIP62_11210.
(17) Octanoyl-CoA <=> trans-Oct-2-enoyl-CoA. Octanoyl-CoA + FAD <=> trans-Oct-2-enoyl-CoA + FADH2 (R03777, EC 1.3.8.7, 1.3.8.8). Catalysed by acyl-CoA dehydrogenase: JIP62_03145, JIP62_06680, JIP62_11275; long-chain-acyl-CoA dehydrogenase: JIP62_08265.
(18) trans-Oct-2-enoyl-CoA <=> (S)-3-Hydroxyoctanoyl-CoA. (S)-3-Hydroxyoctanoyl-CoA <=> trans-Oct-2-enoyl-CoA + H2O (R04746, EC 4.2.1.17). Catalysed by 3-hydroxyacyl-CoA dehydrogenase / enoyl-CoA hydratase / 3-hydroxybutyryl-CoA epimerase: JIP62_06825.
(19) (S)-3-Hydroxyoctanoyl-CoA <=> 3-Oxooctanoyl-CoA. (S)-3-Hydroxyoctanoyl-CoA + NAD+ <=> 3-Oxooctanoyl-CoA + NADH + H+ (R04745, EC 1.1.1.35). Catalysed by 3-hydroxyacyl-CoA dehydrogenase / enoyl-CoA hydratase / 3-hydroxybutyryl-CoA epimerase: JIP62_06825; 3-hydroxyacyl-CoA dehydrogenase: JIP62_11110.
(20) 3-Oxooctanoyl-CoA <=> Hexanoyl-CoA + Acetyl-CoA. Hexanoyl-CoA + Acetyl-CoA <=> CoA + 3-Oxooctanoyl-CoA (R04747, EC 2.3.1.16). Catalysed by acetyl-CoA acyltransferase: JIP62_11280, JIP62_12085, JIP62_11210.
(21) Hexanoyl-CoA <=> trans-Hex-2-enoyl-CoA. Hexanoyl-CoA + FAD <=> trans-Hex-2-enoyl-CoA + FADH2 (R04751, EC 1.3.8.7, 1.3.8.8). Catalysed by acyl-CoA dehydrogenase: JIP62_03145, JIP62_06680, JIP62_11275; long-chain-acyl-CoA dehydrogenase: JIP62_08265.
(22) trans-Hex-2-enoyl-CoA <=> (S)-Hydroxyhexanoyl-CoA. (S)-Hydroxyhexanoyl-CoA <=> trans-Hex-2-enoyl-CoA + H2O (R04749, EC 4.2.1.17). Catalysed by 3-hydroxyacyl-CoA dehydrogenase / enoyl-CoA hydratase / 3-hydroxybutyryl-CoA epimerase: JIP62_06825.
(23) (S)-Hydroxyhexanoyl-CoA <=> 3-Oxohexanoyl-CoA. (S)-Hydroxyhexanoyl-CoA + NAD+ <=> 3-Oxohexanoyl-CoA + NADH + H+ (R04748, EC 1.1.1.35). Catalysed by 3-hydroxyacyl-CoA dehydrogenase / enoyl-CoA hydratase / 3-hydroxybutyryl-CoA epimerase: JIP62_06825; 3-hydroxyacyl-CoA dehydrogenase: JIP62_11110.
(24) 3-Oxohexanoyl-CoA <=> Butanoyl-CoA + Acetyl-CoA. Acetyl-CoA + Butanoyl-CoA <=> CoA + 3-Oxohexanoyl-CoA (R01177, EC 2.3.1.16, 2.3.1.9). Catalysed by acetyl-CoA C-acetyltransferase: JIP62_06820, JIP62_10125, JIP62_11280, JIP62_12085, JIP62_14500; acetyl-CoA acyltransferase: JIP62_11280, JIP62_12085, JIP62_11210.
(25) Butanoyl-CoA <=> Crotonoyl-CoA. Butanoyl-CoA + FAD <=> FADH2 + Crotonoyl-CoA (R01175, EC 1.3.8.7). Catalysed by acyl-CoA dehydrogenase: JIP62_03145, JIP62_06680, JIP62_11275.
(26) Crotonoyl-CoA <=> (S)-3-Hydroxybutanoyl-CoA. (S)-3-Hydroxybutanoyl-CoA <=> Crotonoyl-CoA + H2O (R03026, EC 4.2.1.17). Catalysed by 3-hydroxyacyl-CoA dehydrogenase / enoyl-CoA hydratase / 3-hydroxybutyryl-CoA epimerase: JIP62_06825.
(27) (S)-3-Hydroxybutanoyl-CoA <=> Acetoacetyl-CoA. (S)-3-Hydroxybutanoyl-CoA + NAD+ <=> Acetoacetyl-CoA + NADH + H+ (R01975, EC 1.1.1.35). Catalysed by 3-hydroxyacyl-CoA dehydrogenase / enoyl-CoA hydratase / 3-hydroxybutyryl-CoA epimerase: JIP62_06825; 3-hydroxyacyl-CoA dehydrogenase: JIP62_11110.
(28) Acetoacetyl-CoA <=> Acetyl-CoA. 2 Acetyl-CoA <=> CoA + Acetoacetyl-CoA (R00238, EC 2.3.1.16, 2.3.1.9). Catalysed by acetyl-CoA C-acetyltransferase: JIP62_06820, JIP62_10125, JIP62_11280, JIP62_12085, JIP62_14500; acetyl-CoA acyltransferase: JIP62_11280, JIP62_12085, JIP62_11210.

[Reaction sequence 3 (genes listed for only part of it)]
(1) GTP <=> Formamidopyrimidine nucleoside triphosphate. GTP + H2O <=> Formamidopyrimidine nucleoside triphosphate (R00428, EC 3.5.4.16). Catalysed by GTP cyclohydrolase IA: folE (JIP62_02715), folE (JIP62_11205).
(2) Formamidopyrimidine nucleoside triphosphate <=> 2,5-Diaminopyrimidine nucleoside triphosphate. Formamidopyrimidine nucleoside triphosphate + H2O <=> 2,5-Diaminopyrimidine nucleoside triphosphate + Formate (R05046, EC 3.5.4.16). Catalysed by GTP cyclohydrolase IA: folE.
(3) 2,5-Diaminopyrimidine nucleoside triphosphate <=> 2,5-Diamino-6-(5'-triphosphoryl-3',4'-trihydroxy-2'-oxopentyl)-amino-4-oxopyrimidine (R05048, EC 3.5.4.16). Catalysed by GTP cyclohydrolase IA: folE.
(4) 2,5-Diamino-6-(5'-triphosphoryl-3',4'-trihydroxy-2'-oxopentyl)-amino-4-oxopyrimidine <=> 7,8-Dihydroneopterin 3'-triphosphate. 7,8-Dihydroneopterin 3'-triphosphate + H2O <=> 2,5-Diamino-6-(5'-triphosphoryl-3',4'-trihydroxy-2'-oxopentyl)-amino-4-oxopyrimidine (R04639, EC 3.5.4.16). Catalysed by GTP cyclohydrolase IA: folE.
(5) 7,8-Dihydroneopterin 3'-triphosphate <=> Dihydroneopterin phosphate. Reaction R04638. No gene is listed for this step.
(6) Dihydroneopterin phosphate <=> 7,8-Dihydroneopterin. Reaction R04621. No gene is listed for this step.
  Alternative to steps 5-6: 7,8-Dihydroneopterin 3'-triphosphate <=> 7,8-Dihydroneopterin. 7,8-Dihydroneopterin 3'-triphosphate + 3 H2O <=> 7,8-Dihydroneopterin + 3 Orthophosphate (R04620, EC 3.1.3.1). Catalysed by alkaline phosphatase D: family.
(7) 7,8-Dihydroneopterin <=> 6-(Hydroxymethyl)-7,8-dihydropterin. 7,8-Dihydroneopterin <=> Glycolaldehyde + 6-(Hydroxymethyl)-7,8-dihydropterin (R03504, EC 4.1.2.25). Catalysed by 7,8-dihydroneopterin aldolase/epimerase/oxygenase: folB (JIP62_11465).
(8) 6-(Hydroxymethyl)-7,8-dihydropterin <=> 6-Hydroxymethyl-7,8-dihydropterin diphosphate. ATP + 6-(Hydroxymethyl)-7,8-dihydropterin <=> AMP + 6-Hydroxymethyl-7,8-dihydropterin diphosphate (R03503, EC 2.7.6.3). Catalysed by 2-amino-4-hydroxy-6-hydroxymethyldihydropteridine diphosphokinase: folK (JIP62_02070).
(9) From the product of step 7: 6-(Hydroxymethyl)-7,8-dihydropterin <=> Dihydropteroate. 6-(Hydroxymethyl)-7,8-dihydropterin + 4-Aminobenzoate <=> Dihydropteroate + H2O (R03066, EC 2.5.1.15). Catalysed by dihydropteroate synthase: folP (JIP62_12645).
(10) From the product of step 8: 6-Hydroxymethyl-7,8-dihydropterin diphosphate <=> Dihydropteroate. 6-Hydroxymethyl-7,8-dihydropterin diphosphate + 4-Aminobenzoate <=> Diphosphate + Dihydropteroate (R03067, EC 2.5.1.15). Catalysed by dihydropteroate synthase: folP.
(11) Dihydropteroate <=> Dihydrofolate. ATP + Dihydropteroate + L-Glutamate <=> ADP + Orthophosphate + Dihydrofolate (R02237, EC 6.3.2.12, 6.3.2.17). Catalysed by dihydrofolate synthase / folylpolyglutamate synthase: JIP62_11740.
(12) Dihydrofolate <=> Tetrahydrofolate. Tetrahydrofolate + NAD+ <=> Dihydrofolate + NADH + H+ (R00936, EC 1.5.1.3). Catalysed by dihydrofolate reductase: JIP62_03895. Alternatively: Tetrahydrofolate + NADP+ <=> Dihydrofolate + NADPH + H+ (R00939, EC 1.5.1.3). Catalysed by dihydrofolate reductase: JIP62_03895.

[Reaction sequence 4]
(1) 5-Phospho-alpha-D-ribose 1-diphosphate + L-Glutamine <=> 5-Phosphoribosylamine. 5-Phosphoribosylamine + Diphosphate + L-Glutamate <=> L-Glutamine + 5-Phospho-alpha-D-ribose 1-diphosphate + H2O (R01072, EC 2.4.2.14). Catalysed by amidophosphoribosyltransferase: JIP62_14050.
(2) 5-Phosphoribosylamine <=> 5'-Phosphoribosylglycinamide. ATP + 5-Phosphoribosylamine + Glycine <=> ADP + Orthophosphate + 5'-Phosphoribosylglycinamide (R04144, EC 6.3.4.13). Catalysed by phosphoribosylamine---glycine ligase: purD (JIP62_00840).
(3) 5'-Phosphoribosylglycinamide <=> 5'-Phosphoribosyl-N-formylglycinamide. 10-Formyltetrahydrofolate + 5'-Phosphoribosylglycinamide <=> Tetrahydrofolate + 5'-Phosphoribosyl-N-formylglycinamide (R04325, EC 2.1.2.2). Catalysed by phosphoribosylglycinamide formyltransferase 1: JIP62_04170. Alternatively: Formate + ATP + 5'-Phosphoribosylglycinamide <=> ADP + Orthophosphate + 5'-Phosphoribosyl-N-formylglycinamide (R06974, EC 6.3.1.21). Catalysed by phosphoribosylglycinamide formyltransferase 2: purT (JIP62_05430).
(4) 5'-Phosphoribosyl-N-formylglycinamide <=> 2-(Formamido)-N1-(5'-phosphoribosyl)acetamidine. ATP + 5'-Phosphoribosyl-N-formylglycinamide + L-Glutamine + H2O <=> ADP + Orthophosphate + 2-(Formamido)-N1-(5'-phosphoribosyl)acetamidine + L-Glutamate (R04463, EC 6.3.5.3). Catalysed by phosphoribosylformylglycinamidine synthase subunit PurS: purS (JIP62_05340); phosphoribosylformylglycinamidine synthase subunit PurQ / glutaminase: purQ (JIP62_05350); phosphoribosylformylglycinamidine synthase subunit PurL: purL (JIP62_05375).
(5) 2-(Formamido)-N1-(5'-phosphoribosyl)acetamidine <=> Aminoimidazole ribotide. ATP + 2-(Formamido)-N1-(5'-phosphoribosyl)acetamidine <=> ADP + Orthophosphate + Aminoimidazole ribotide (R04208, EC 6.3.3.1). Catalysed by phosphoribosylformylglycinamidine cyclo-ligase: JIP62_04160.
(6) Aminoimidazole ribotide <=> 5-Carboxyamino-1-(5-phospho-D-ribosyl)imidazole. ATP + Aminoimidazole ribotide + HCO3- <=> ADP + Orthophosphate + 5-Carboxyamino-1-(5-phospho-D-ribosyl)imidazole (R07404, EC 6.3.4.18). Catalysed by 5-(carboxyamino)imidazole ribonucleotide synthase: JIP62_03580.
(7) 5-Carboxyamino-1-(5-phospho-D-ribosyl)imidazole <=> 1-(5-Phospho-D-ribosyl)-5-amino-4-imidazolecarboxylate (R07405, EC 5.4.99.18). Catalysed by 5-(carboxyamino)imidazole ribonucleotide mutase: purE (JIP62_03575).
(8) 1-(5-Phospho-D-ribosyl)-5-amino-4-imidazolecarboxylate <=> 1-(5'-Phosphoribosyl)-5-amino-4-(N-succinocarboxamide)-imidazole. ATP + 1-(5-Phospho-D-ribosyl)-5-amino-4-imidazolecarboxylate + L-Aspartate <=> ADP + Orthophosphate + 1-(5'-Phosphoribosyl)-5-amino-4-(N-succinocarboxamide)-imidazole (R04591, EC 6.3.2.6). Catalysed by phosphoribosylaminoimidazole-succinocarboxamide synthase: JIP62_05335.
(9) 1-(5'-Phosphoribosyl)-5-amino-4-(N-succinocarboxamide)-imidazole <=> 1-(5'-Phosphoribosyl)-5-amino-4-imidazolecarboxamide. 1-(5'-Phosphoribosyl)-5-amino-4-(N-succinocarboxamide)-imidazole <=> Fumarate + 1-(5'-Phosphoribosyl)-5-amino-4-imidazolecarboxamide (R04559, EC 4.3.2.2). Catalysed by adenylosuccinate lyase: JIP62_05305.
(10) 1-(5'-Phosphoribosyl)-5-amino-4-imidazolecarboxamide <=> 1-(5'-Phosphoribosyl)-5-formamido-4-imidazolecarboxamide. 10-Formyltetrahydrofolate + 1-(5'-Phosphoribosyl)-5-amino-4-imidazolecarboxamide <=> Tetrahydrofolate + 1-(5'-Phosphoribosyl)-5-formamido-4-imidazolecarboxamide (R04560, EC 2.1.2.3). Catalysed by phosphoribosylaminoimidazolecarboxamide formyltransferase / IMP cyclohydrolase: purH (JIP62_08735).
(11) 1-(5'-Phosphoribosyl)-5-formamido-4-imidazolecarboxamide <=> IMP. IMP + H2O <=> 1-(5'-Phosphoribosyl)-5-formamido-4-imidazolecarboxamide (R01127, EC 3.5.4.10). Catalysed by phosphoribosylaminoimidazolecarboxamide formyltransferase / IMP cyclohydrolase: purH.

[Reaction sequence 5]
(1) Acetyl-CoA + Oxaloacetate <=> Citrate. Citrate + CoA <=> Acetyl-CoA + H2O + Oxaloacetate (R00351, EC 2.3.3.1). Catalysed by citrate synthase: gltA (JIP62_02400), JIP62_08775.
(2) Citrate <=> Isocitrate. Citrate <=> cis-Aconitate + H2O (R01325, EC 4.2.1.3). Catalysed by aconitate hydratase A / 2-methylisocitrate dehydratase: acnA (JIP62_10355). Then: Isocitrate <=> cis-Aconitate + H2O (R01900, EC 4.2.1.3). Catalysed by aconitate hydratase A / 2-methylisocitrate dehydratase: acnA. Alternatively: Citrate <=> Isocitrate (R01324, EC 4.2.1.3). Catalysed by aconitate hydratase A / 2-methylisocitrate dehydratase: acnA.
(3) Isocitrate <=> 2-Oxoglutarate. Isocitrate + NADP+ <=> Oxalosuccinate + NADPH + H+ (R01899, EC 1.1.1.42). Catalysed by isocitrate dehydrogenase: JIP62_05980. Then: Oxalosuccinate <=> 2-Oxoglutarate + CO2 (R00268, EC 1.1.1.42). Catalysed by isocitrate dehydrogenase: JIP62_05980. Alternatively: Isocitrate + NADP+ <=> 2-Oxoglutarate + CO2 + NADPH + H+ (R00267, EC 1.1.1.42). Catalysed by isocitrate dehydrogenase: JIP62_05980.
(4) 2-Oxoglutarate + Enzyme N6-(lipoyl)lysine => [Dihydrolipoyllysine-residue succinyltransferase] S-succinyldihydrolipoyllysine. 2-Oxoglutarate + Thiamin diphosphate <=> 3-Carboxy-1-hydroxypropyl-ThPP + CO2 (R00621, EC 1.2.4.2). Catalysed by 2-oxoglutarate dehydrogenase E1 component: JIP62_07415. Then: 3-Carboxy-1-hydroxypropyl-ThPP + Enzyme N6-(lipoyl)lysine <=> [Dihydrolipoyllysine-residue succinyltransferase] S-succinyldihydrolipoyllysine + Thiamin diphosphate (R03316, EC 1.2.4.2). Catalysed by 2-oxoglutarate dehydrogenase E1 component: JIP62_07415. Alternatively: 2-Oxoglutarate + Enzyme N6-(lipoyl)lysine <=> [Dihydrolipoyllysine-residue succinyltransferase] S-succinyldihydrolipoyllysine + CO2 (R01700, EC 1.2.4.2). Catalysed by 2-oxoglutarate dehydrogenase E1 component: JIP62_07415.
(5) [Dihydrolipoyllysine-residue succinyltransferase] S-succinyldihydrolipoyllysine => Succinyl-CoA + Enzyme N6-(dihydrolipoyl)lysine. Succinyl-CoA + Enzyme N6-(dihydrolipoyl)lysine <=> CoA + [Dihydrolipoyllysine-residue succinyltransferase] S-succinyldihydrolipoyllysine (R02570, EC 2.3.1.61). Catalysed by 2-oxoglutarate dehydrogenase E2 component (dihydrolipoamide succinyltransferase): odhB (JIP62_07420).
(6) Enzyme N6-(dihydrolipoyl)lysine <=> Enzyme N6-(lipoyl)lysine. Enzyme N6-(dihydrolipoyl)lysine + NAD+ <=> Enzyme N6-(lipoyl)lysine + NADH + H+ (R07618, EC 1.8.1.4). Catalysed by dihydrolipoyl dehydrogenase: lpdA (JIP62_01975), lpdA (JIP62_06795), lpdA (JIP62_09440).
(7) Succinyl-CoA <=> Succinate. ATP + Succinate + CoA <=> ADP + Orthophosphate + Succinyl-CoA (R00405, EC 6.2.1.5). Catalysed by succinyl-CoA synthetase alpha subunit: sucD (JIP62_07405); succinyl-CoA synthetase beta subunit: sucC (JIP62_07385).
(8) Succinate <=> Fumarate. Quinone + Succinate <=> Hydroquinone + Fumarate (R02164, EC 1.3.5.1). Catalysed by succinate dehydrogenase flavoprotein subunit: JIP62_11620; succinate dehydrogenase iron-sulfur subunit: JIP62_11615; succinate dehydrogenase cytochrome b subunit: sdhC (JIP62_11630); succinate dehydrogenase membrane anchor subunit: sdhD (JIP62_11625).
(9) Fumarate <=> (S)-Malate. (S)-Malate <=> Fumarate + H2O (R01082, EC 4.2.1.2). Catalysed by fumarate hydratase, class II: fumC (JIP62_04385).
(10) (S)-Malate <=> Oxaloacetate. (S)-Malate + NAD+ <=> Oxaloacetate + NADH + H+ (R00342, EC 1.1.1.37). Catalysed by malate dehydrogenase: mdh (JIP62_09025).

[Reaction sequence 6]
(1) Pyruvate <=> (S)-2-Acetolactate. (S)-2-Acetolactate + CO2 <=> 2 Pyruvate (R00226, EC 2.2.1.6). Catalysed by acetolactate synthase I/II/III large subunit: JIP62_07865, JIP62_13980; acetolactate synthase I/III small subunit: JIP62_13975.
(2) (S)-2-Acetolactate <=> 3-Hydroxy-3-methyl-2-oxobutanoic acid (R05071, EC 1.1.1.86). Catalysed by ketol-acid reductoisomerase: ilvC (JIP62_03875), ilvC (JIP62_13985).
(3) 3-Hydroxy-3-methyl-2-oxobutanoic acid => (R)-2,3-Dihydroxy-3-methylbutanoate. (R)-2,3-Dihydroxy-3-methylbutanoate + NADP+ <=> 3-Hydroxy-3-methyl-2-oxobutanoic acid + NADPH + H+ (R04440, EC 1.1.1.86). Catalysed by ketol-acid reductoisomerase: ilvC.
  Alternative to steps 2-3: (S)-2-Acetolactate => (R)-2,3-Dihydroxy-3-methylbutanoate. (R)-2,3-Dihydroxy-3-methylbutanoate + NADP+ <=> (S)-2-Acetolactate + NADPH + H+ (R04439, EC 1.1.1.86). Catalysed by ketol-acid reductoisomerase: ilvC.
(4) (R)-2,3-Dihydroxy-3-methylbutanoate <=> 3-Methyl-2-oxobutanoic acid. (R)-2,3-Dihydroxy-3-methylbutanoate <=> 3-Methyl-2-oxobutanoic acid + H2O (R04441, EC 4.2.1.9). Catalysed by dihydroxy-acid dehydratase: JIP62_13990.
(5) 3-Methyl-2-oxobutanoic acid <=> L-Valine. L-Valine + 2-Oxoglutarate <=> 3-Methyl-2-oxobutanoic acid + L-Glutamate (R01214, EC 2.6.1.42). Catalysed by branched-chain amino acid aminotransferase: JIP62_03275, JIP62_13965.
(6) New starting compound: 2-Oxobutanoate <=> (S)-2-Aceto-2-hydroxybutanoate. Pyruvate + 2-Oxobutanoate <=> (S)-2-Aceto-2-hydroxybutanoate + CO2 (R08648, EC 2.2.1.6). Catalysed by acetolactate synthase I/II/III large subunit: JIP62_07865, JIP62_13980; acetolactate synthase I/III small subunit: JIP62_13975.

Name of this pathway: Metabolic pathways - Brevundimonas vitis
KEGG pathway bvit01100
Class: Pathway map
